One subsystem of C_beijerinckii_13821 (DriesClose/Validation-PaRMMoSaHN), a genome-scale metabolic model of an organism or community that the file does not name: 6 reactions and 2 genes.

1. Nicotinate-nucleotide:dimethylbenzimidazole phospho-D-ribosyltransferase, EC 2.4.2.21
   Nicotinate ribonucleotide + Dimethylbenzimidazole <-> H+ + Niacin + alpha-Ribazole 5'-phosphate  (cytosol)
   Genes: EGBHEG_20000

2. alpha-ribazole 5-phosphate phosphatase, EC 3.1.3.73
   H2O + alpha-Ribazole 5'-phosphate -> Phosphate + alpha-Ribazole  (cytosol)

3. Adenosylcobalamin 5'-phosphate synthase, EC 2.7.8.26
   alpha-Ribazole + Adenosylcobinamide-GDP <-> H+ + GMP + Calomide  (cytosol)
   Genes: EGBHEG_20015

4. Nicotinate-nucleotide 5-hydroxybenzimidazole phosphoribosyltransferase, EC 2.4.2.21
   Nicotinate ribonucleotide + 5-hydroxybenzimidazole -> H+ + Niacin + N1-(5-Phospho-alpha-D-ribosyl)-5-hydroxybenzimidazole  (cytosol)
   Genes: EGBHEG_20000

5. adenosylcobinamide-GDP ribazoletransferase, EC 2.7.8.26
   Adenosylcobinamide-GDP + N1-(5-Phospho-alpha-D-ribosyl)-5-hydroxybenzimidazole -> H+ + GMP + Coalpha-[alpha-(5-hydroxybenzimidazolyl)]-Cobeta-adenosylcobamide 5'-phosphate  (cytosol)
   Genes: EGBHEG_20015

6. adenosylcobalamin/?-ribazole phosphatase, EC 3.1.3.73
   H2O + Coalpha-[alpha-(5-hydroxybenzimidazolyl)]-Cobeta-adenosylcobamide 5'-phosphate -> Phosphate + Coalpha-[alpha-(5-hydroxybenzimidazolyl)]-Cobeta-adenosylcobamide  (cytosol)

Genes: EGBHEG_20000, EGBHEG_20015

Subsystem: 5-methoxybenzimidazolyl adenosylcobamide biosynthesis from adenosylcobinamide-GDP